Path2Models BMID000000141630: Starch and sucrose metabolism
Organism: Salmonella enterica subsp. enterica serovar Typhi str. P-stx-12
32 reactions and 42 genes.
The model assigns no subsystems; reactions are grouped by the KEGG pathway of their KEGG reaction, so a group may be only a fragment of its pathway. Arrows are two-way because the pipeline did not curate directions.

- beta-D-fructofuranose 6-phosphate(2-) <=> alpha-D-glucose 6-phosphate(2-) in the intracellular. alpha-D-Glucose 6-phosphate ketol-isomerase (EC 5.3.1.9), encoded by STBHUCCB_43660 or MetaCyc_GH9O_5189_MONOMER.
- alpha-D-glucose 6-phosphate(2-) <=> alpha-D-glucose 1-phosphate(2-) in the intracellular. alpha-D-Glucose 1-phosphate 1,6-phosphomutase (EC 5.4.2.10, 5.4.2.2, 5.4.2.5, 5.4.2.6, 5.4.2.8), encoded by STBHUCCB_23060 or MetaCyc_GH9O_2836_MONOMER.
- H(+) + diphosphate(3-) + UDP-D-glucose(2-) <=> H(+) + UTP (3-) + alpha-D-glucose 1-phosphate(2-) in the intracellular. UTP:alpha-D-glucose-1-phosphate uridylyltransferase (EC 2.7.7.9), encoded by STBHUCCB_17680 or STBHUCCB_8260 or MetaCyc_GH9O_930_MONOMER or MetaCyc_GH9O_1487_MONOMER.
- H2O + UDP-D-glucose(2-) <=> 2 H(+) + UMP(2-) + alpha-D-glucose 1-phosphate(2-) in the intracellular. UDP-glucose glucophosphohydrolase (EC 3.6.1.45, 3.6.1.8, 3.6.1.9), encoded by STBHUCCB_30080.
- H(+) + diphosphate(3-) + CDP-D-glucose(2-) <=> H(+) + CTP(3-) + alpha-D-glucose 1-phosphate(2-) in the intracellular. CTP:alpha-D-glucose-1-phosphate cytidylyltransferase (EC 2.7.7.33), encoded by STBHUCCB_8320.
- H(+) + ATP + alpha-D-glucose 1-phosphate(2-) <=> diphosphate(3-) + ADP-D-glucose in the intracellular. ATP:alpha-D-glucose-1-phosphate adenylyltransferase (EC 2.7.7.27), encoded by STBHUCCB_42150 or MetaCyc_GH9O_4380_MONOMER.
- linear maltodextrin + ADP <=> ADP-D-glucose + linear maltodextrin in the intracellular. ADP-glucose:1,4-alpha-D-glucan 4-alpha-D-glucosyltransferase (EC 2.4.1.21), encoded by STBHUCCB_42160.
- linear maltodextrin <=> starch in the intracellular. 1,4-alpha-D-Glucan:1,4-alpha-D-glucan 6-alpha-D-(1,4-alpha-D-glucano)-transferase (EC 2.4.1.18), encoded by STBHUCCB_42130.
- starch <=> starch + H2O in the intracellular. 1,4-alpha-D-Glucan glucanohydrolase (EC 3.2.1.1), encoded by STBHUCCB_40680 or STBHUCCB_9830.
- linear maltodextrin + alpha-D-glucose 1-phosphate(2-) <=> starch + phosphate in the intracellular. 1,4-alpha-D-Glucan:orthophosphate alpha-D-glucosyltransferase (EC 2.4.1.1), encoded by STBHUCCB_42170 or STBHUCCB_42240.
- alpha,alpha-trehalose <=> starch in the intracellular. R09995, encoded by STBHUCCB_15660 or STBHUCCB_15670 or STBHUCCB_42140.
- maltose <=> D-glucopyranose + linear maltodextrin in the intracellular. 1,4-alpha-D-Glucan:1,4-alpha-D-glucan 4-alpha-D-glycosyltransferase (EC 2.4.1.25), encoded by STBHUCCB_42250 or STBHUCCB_26040 or STBHUCCB_37910.
- alpha,alpha-trehalose + H2O <=> 2 D-glucopyranose in the intracellular. alpha,alpha-trehalose glucohydrolase (EC 3.2.1.28), encoded by STBHUCCB_11580 or STBHUCCB_41340.
- H2O + alpha,alpha-trehalose 6-phosphate(2-) <=> D-glucopyranose + beta-D-glucose 6-phosphate(2-) in the intracellular. alpha,alpha-Trehalose-6-phosphate phosphoglucohydrolase (EC 3.2.1.122, 3.2.1.93), encoded by STBHUCCB_47410.
- beta-D-glucose 1-phosphate(2-) <=> beta-D-glucose 6-phosphate(2-) in the intracellular. beta-D-Glucose 1-phosphate 1,6-phosphomutase (EC 5.4.2.6), no gene assigned.
- alpha-D-glucose 1,6-bisphosphate(4-) + alpha-D-glucose <=> 2 alpha-D-glucose 1-phosphate(2-) in the intracellular. D-Glucose-1-phosphate:D-glucose-1-phosphate 6-phosphotransferase (EC 2.7.1.41), encoded by STBHUCCB_19170.
- H(+) + alpha-D-glucose 6-phosphate(2-) + ADP <=> ATP + alpha-D-glucose in the intracellular. ATP:alpha-D-glucose 6-phosphotransferase (EC 2.7.1.1, 2.7.1.2), encoded by STBHUCCB_4870.
- sucrose + H2O <=> beta-D-fructofuranose + alpha-D-glucose in the intracellular. sucrose alpha-glucohydrolase (EC 3.2.1.20, 3.2.1.21, 3.2.1.22, 3.2.1.26, 3.2.1.48), encoded by STBHUCCB_26040 or STBHUCCB_37910.
- H2O + D-glucoside <=> a primary alcohol + alpha-D-glucose in the intracellular. D-Glucoside glucohydrolase (EC 3.2.1.21), encoded by STBHUCCB_7380.
- maltose + H2O <=> 2 alpha-D-glucose in the intracellular. maltose glucohydrolase (EC 3.2.1.20), encoded by STBHUCCB_26040 or STBHUCCB_37910 or STBHUCCB_42250.
- H2O + alpha-D-glucose 6-phosphate(2-) <=> phosphate + alpha-D-glucose in the intracellular. alpha-D-Glucose 6-phosphate phosphohydrolase (EC 3.1.3.9), encoded by STBHUCCB_4870.
- H(+) + ADP + beta-D-fructofuranose 6-phosphate(2-) <=> beta-D-fructofuranose + ATP in the intracellular. ATP:D-fructose 6-phosphotransferase (EC 2.7.1.1, 2.7.1.4), encoded by STBHUCCB_26160 or STBHUCCB_37350.
- H(+) + UDP + alpha,alpha-trehalose 6-phosphate(2-) <=> alpha-D-glucose 6-phosphate(2-) + UDP-D-glucose(2-) in the intracellular. UDPglucose:D-glucose-6-phosphate 1-alpha-D-glucosyltransferase (EC 2.4.1.15), encoded by STBHUCCB_10190 or MetaCyc_GH9O_1228_MONOMER.
- H2O + UDP-D-glucose(2-) + 2 NAD(+) <=> 3 H(+) + 2 NADH(2-) + UDP-alpha-D-glucuronate(3-) in the intracellular. UDP-glucose:NAD+ 6-oxidoreductase (EC 1.1.1.22), encoded by STBHUCCB_8450.
- UDP + Cellulose <=> UDP-D-glucose(2-) + Cellulose in the intracellular. UDP-glucose:glycogen 4-alpha-D-glucosyltransferase (EC 2.4.1.12), encoded by STBHUCCB_41150.
- H2O + Cellulose <=> beta-D-glucose + Cellulose in the intracellular. 1,4-beta-D-Glucan glucohydrolase (EC 3.2.1.21), encoded by STBHUCCB_7380.
- H2O + cellobiose <=> 2 beta-D-glucose in the intracellular. cellobiose glucohydrolase (EC 3.2.1.21), encoded by STBHUCCB_7380.
- H2O + Cellulose <=> cellobiose + Cellulose in the intracellular. 1,4-(1,3;1,4)-beta-D-Glucan 4-glucanohydrolase (EC 3.2.1.4, 3.2.1.91), encoded by STBHUCCB_41170.
- H2O + a pectin <=> methanol + Pectate in the intracellular. Pectin pectylhydrolase (EC 3.1.1.11), encoded by STBHUCCB_22270.
- H2O + alpha,alpha-trehalose 6-phosphate(2-) <=> alpha,alpha-trehalose + phosphate in the intracellular. Trehalose-6-phosphate phosphohydrolase (EC 3.1.3.12), encoded by STBHUCCB_10180 or MetaCyc_GH9O_1227_MONOMER.
- 2 H(+) + alpha,alpha-trehalose 6-phosphate(2-) + Protein histidine <=> alpha,alpha-trehalose + Protein N(pi)-phospho-L-histidine in the intracellular. R02780 (EC 2.7.1.69), encoded by STBHUCCB_4600 or STBHUCCB_47420.
- 2 H(+) + maltose 6'-phosphate(2-) + Protein histidine <=> maltose + Protein N(pi)-phospho-L-histidine in the intracellular. Protein-N(pai)-phosphohistidine:sugar N(pai)-phosphotransferase (EC 2.7.1.69), encoded by STBHUCCB_4600.

Genes: STBHUCCB_43660, MetaCyc_GH9O_5189_MONOMER, STBHUCCB_23060, MetaCyc_GH9O_2836_MONOMER, STBHUCCB_4870, STBHUCCB_17680, STBHUCCB_8260, MetaCyc_GH9O_930_MONOMER, MetaCyc_GH9O_1487_MONOMER, STBHUCCB_8450, STBHUCCB_22270, STBHUCCB_26160, STBHUCCB_37350, STBHUCCB_30080, STBHUCCB_7380, STBHUCCB_26040, STBHUCCB_37910, STBHUCCB_41170, STBHUCCB_41150, STBHUCCB_8320, STBHUCCB_10190, MetaCyc_GH9O_1228_MONOMER, STBHUCCB_42150, MetaCyc_GH9O_4380_MONOMER, STBHUCCB_42130, STBHUCCB_10180, MetaCyc_GH9O_1227_MONOMER, STBHUCCB_11580, STBHUCCB_41340, STBHUCCB_47410, STBHUCCB_40680, STBHUCCB_9830, STBHUCCB_42250, STBHUCCB_42170, STBHUCCB_42240, STBHUCCB_42160, STBHUCCB_4600, STBHUCCB_47420, STBHUCCB_15660, STBHUCCB_15670, STBHUCCB_42140, STBHUCCB_19170